One subsystem of AGORA 1.03 Bifidobacterium thermacidophilum subsp. thermacidophilum DSM 15837, a genome-scale metabolic model of Bifidobacterium thermacidophilum subsp. thermacidophilum DSM 15837: 11 reactions and 11 genes.

1. 3-deoxy-D-arabino-heptulosonate 7-phosphate synthetase, EC 2.5.1.54
   D-Erythrose 4-phosphate + H2O + Phosphoenolpyruvate → 2-Dehydro-3-deoxy-D-arabino-heptonate 7-phosphate + phosphate  (cytosol)
   Genes: unknown gene and (g.239981.CDS.763 or g.239981.CDS.882) and unknown gene

2. 3-dehydroquinate synthase, EC 4.2.3.4
   2-Dehydro-3-deoxy-D-arabino-heptonate 7-phosphate → 3-Dehydroquinate + phosphate  (cytosol)
   Genes: g.239981.CDS.1256

3. 3-dehydroquinate dehydratase, irreversible, EC 4.2.1.10
   3-Dehydroquinate → 3-Dehydroshikimate + H2O  (cytosol)
   Genes: g.239981.CDS.1768

4. shikimate dehydrogenase, EC 1.1.1.25, 1.1.1.282
   3-Dehydroshikimate + H+ + NADPH ⇌ NADP+ + Shikimate  (cytosol)
   Genes: g.239981.CDS.1293

5. shikimate kinase, EC 2.7.1.71
   ATP + Shikimate → ADP + H+ + Shikimate 5-phosphate  (cytosol)
   Genes: g.239981.CDS.1256

6. 3-phosphoshikimate 1-carboxyvinyltransferase, EC 2.5.1.19
   Phosphoenolpyruvate + Shikimate 5-phosphate ⇌ 5-O-(1-Carboxyvinyl)-3-phosphoshikimate + phosphate  (cytosol)
   Genes: g.239981.CDS.951

7. chorismate synthase, EC 4.2.3.5
   5-O-(1-Carboxyvinyl)-3-phosphoshikimate → chorismate + phosphate  (cytosol)
   Genes: g.239981.CDS.1159

8. L-arogenate:2-oxoglutarate aminotransferase
   L-Arogenate + Oxaloacetate ⇌ L-aspartate(1-) + Prephenate  (cytosol)
   Genes: g.239981.CDS.312

9. prephenate dehydratase, EC 4.2.1.51, 4.2.1.91
   H+ + Prephenate → CO2 + H2O + keto-phenylpyruvate  (cytosol)
   Genes: g.239981.CDS.136

10. Phenylalanine Transaminase, EC 2.6.1.1, 2.6.1.5, 2.6.1.57
   2-Oxoglutarate + L-phenylalanine ⇌ L-glutamate(1-) + keto-phenylpyruvate  (cytosol)
   Genes: g.239981.CDS.142 and g.239981.CDS.312

11. L-Phenylalanine Carboxy-Lyase, EC 4.1.1.28, 4.1.1.53
   H+ + L-phenylalanine → CO2 + 2-phenylethanaminium  (cytosol)
   Genes: g.239981.CDS.1791

Genes: g.239981.CDS.1159, g.239981.CDS.763, g.239981.CDS.882, g.239981.CDS.1256, g.239981.CDS.1768, g.239981.CDS.312, g.239981.CDS.142, g.239981.CDS.1791, g.239981.CDS.136, g.239981.CDS.951, g.239981.CDS.1293

Subsystem: Phenylalanine metabolism